Cardiolipin Biosynthesis CL(i-12:0/i-16:0/i-21:0/a-15:0)[rac] (SMP0442987)

Organism: Homo sapiens
Category: Metabolite Pathway / Metabolic

Description
Cardiolipin (CL) is an important component of the inner mitochondrial membrane where it constitutes about 20% of the total lipid composition. It is essential for the optimal function of numerous enzymes that are involved in mitochondrial energy metabolism (Wikipedia). Cardiolipin biosynthesis occurs mainly in the mitochondria, but there also exists an alternative synthesis route for CDP-diacylglycerol that takes place in the endoplasmic reticulum. This second route may supplement this pathway. All membrane-localized enzymes are coloured dark green in the image. First, dihydroxyacetone phosphate (or glycerone phosphate) from glycolysis is used by the cytosolic enzyme glycerol-3-phosphate dehydrogenase [NAD(+)] to synthesize sn-glycerol 3-phosphate. Second, the mitochondrial outer membrane enzyme glycerol-3-phosphate acyltransferase esterifies an acyl-group to the sn-1 position of sn-glycerol 3-phosphate to form 1-acyl-sn-glycerol 3-phosphate (lysophosphatidic acid or LPA). Third, the enzyme 1-acyl-sn-glycerol-3-phosphate acyltransferase converts LPA into phosphatidic acid (PA or 1,2-diacyl-sn-glycerol 3-phosphate) by esterifying an acyl-group to the sn-2 position of the glycerol backbone. PA is then transferred to the inner mitochondrial membrane to continue cardiolipin synthesis. Fourth, magnesium-dependent phosphatidate cytidylyltransferase catalyzes the conversion of PA into CDP-diacylglycerol. Fifth, CDP-diacylglycerol--glycerol-3-phosphate 3-phosphatidyltransferase synthesizes phosphatidylglycerophosphate (PGP). Sixth, phosphatidylglycerophosphatase and protein-tyrosine phosphatase dephosphorylates PGP to form phosphatidylglycerol (PG). Last, cardiolipin synthase catalyzes the synthesis of cardiolipin by transferring a phosphatidyl group from a second CDP-diacylglycerol to PG. It requires a divalent metal cation cofactor.

References
PMID 16678169, PMID 21173190, PMID 22409430, PMID 16460752, PMID 24549054, PMID 7772607, PMID 14702039, PMID 17974005